Thiamine metabolism in Escherichia coli EC4196
Subsystem of AGORA2 Escherichia coli EC4196, a genome-scale metabolic model of Escherichia coli EC4196, version 2.01. It holds 15 reactions and 22 genes.

reaction | equation | compartment | EC | gene rule | PMID
AHMMPS: 4-amino-5-hydroxymethyl-2-methylpyrimidine synthetase | 5-amino-1-(5-phospho-D-ribosyl)imidazole + H2O → 4-Amino-5-hydroxymethyl-2-methylpyrimidine + glycolaldehyde + 0.5 O2 + phosphate | cytosol | - | ECEC4196_RS02435 | -
HMPK1: hydroxymethylpyrimidine kinase (ATP) | 4-Amino-5-hydroxymethyl-2-methylpyrimidine + ATP → 4-Amino-2-methyl-5-phosphomethylpyrimidine + ADP + H+ | cytosol | 2.7.1.49 | ECEC4196_RS12555 | -
PMPK: phosphomethylpyrimidine kinase | 4-Amino-2-methyl-5-phosphomethylpyrimidine + ATP → 2-Methyl-4-amino-5-hydroxymethylpyrimidine diphosphate + ADP | cytosol | 2.7.4.7 | 1005524.3.2604_18.peg | -
TMPPP: thiamine-phosphate diphosphorylase | 2-Methyl-4-amino-5-hydroxymethylpyrimidine diphosphate + 4-Methyl-5-(2-phosphoethyl)-thiazole + H+ → Diphosphate + Thiamin monophosphate | cytosol | 2.5.1.3 | ECEC4196_RS02440 | -
THMP: Thiamin Phosphatase | H2O + Thiamin monophosphate → phosphate + Thiamin | cytosol | 3.1.3.1, 3.1.3.100, 3.1.3.2 | WP_001302045.1 | -
TMK: thiamine kinase | ATP + Thiamin → ADP + H+ + Thiamin monophosphate | cytosol | 2.7.1.89 | WP_001116562.1 or ECEC4196_RS19230 | -
TMPK: thiamine-phosphate kinase | ATP + Thiamin monophosphate → ADP + Thiamine diphosphate | cytosol | 2.7.4.16 | ECEC4196_RS23365 or WP_000742111.1 | -
TMPPP_1: Thiamine-phosphate diphosphorylase | 2-Methyl-4-amino-5-hydroxymethylpyrimidine diphosphate + 4-Methyl-5-[2-(phosphonooxy)ethyl]-1,3-thiazole-2-carboxylate + 2 H+ ⇌ CO2 + Diphosphate + Thiamin monophosphate | cytosol | - | 1005524.3.4749_5.peg | -
TMN: thiaminase | H2O + Thiamin → 4-Amino-5-hydroxymethyl-2-methylpyrimidine + 4-Methyl-5-(2-hydroxyethyl)-thiazole + H+ | cytosol | 3.5.99.2 | ECEC4196_RS22155 or WP_001237072.1 | -
HETZK: hydroxyethylthiazole kinase | 4-Methyl-5-(2-hydroxyethyl)-thiazole + ATP → 4-Methyl-5-(2-phosphoethyl)-thiazole + ADP + H+ | cytosol | 2.7.1.50 | WP_001195634.1 or ECEC4196_RS12550 | -
AMPMS2: 4-amino-2-methyl-5-phosphomethylpyrimidine synthetase | 5-amino-1-(5-phospho-D-ribosyl)imidazole + H2O + NAD+ → 4-Amino-2-methyl-5-phosphomethylpyrimidine + 2 Formate + 3 H+ + NADH | cytosol | - | - | -
AMPMS3: 4-amino-2-methyl-5-phosphomethylpyrimidine synthetase | 5-amino-1-(5-phospho-D-ribosyl)imidazole + S-Adenosyl-L-methionine → 4-Amino-2-methyl-5-phosphomethylpyrimidine + carbon monoxide + 5-Deoxyadenosine + Formate + 2 H+ + L-methionine | cytosol | - | 1005524.3.4750_16.peg | -
THII: tRNA uracil 4-sulfurtransferase | Adenylyl-[ThiS protein] + S-sulfanylcysteine-[IscS protein] + NADPH ⇌ AMP + HS-[IscS protein] + NADP+ + Thiocarboxy-[ThiS protein] | cytosol | - | 1005524.3.451_15.peg | -
DXYTST: Thiazole synthase | 1-deoxy-D-xylulose 5-phosphate + Iminoglycine + Thiocarboxy-[ThiS protein] ⇌ 2-[(2R,5Z)-2-Carboxy-4-methylthiazol-5(2H)-ylidene]ethyl phosphate + 2 H2O + H+ + [ThiS protein] | cytosol | - | 1005524.3.4746.peg | -
THZPSN: thiazole phosphate synthesis | ATP + L-cysteine + 1-deoxy-D-xylulose 5-phosphate + L-tyrosine → 4-Hydroxy-benzyl alcohol + 4-Methyl-5-(2-phosphoethyl)-thiazole + L-alanine + AMP + CO2 + H2O + H+ + Diphosphate | cytosol | - | unknown gene and (ECEC4196_RS02450 or WP_001166238.1) and WP_000144581.1 and unknown gene and ECEC4196_RS02445 and ECEC4196_RS02455 | -

Genes: ECEC4196_RS02435, 1005524.3.4750_16.peg, 1005524.3.4746.peg, WP_001195634.1, ECEC4196_RS12550, ECEC4196_RS12555, 1005524.3.2604_18.peg, 1005524.3.451_15.peg, WP_001302045.1, ECEC4196_RS02450, WP_001166238.1, WP_000144581.1, ECEC4196_RS02445, ECEC4196_RS02455, WP_001116562.1, ECEC4196_RS19230, ECEC4196_RS22155, WP_001237072.1, ECEC4196_RS23365, WP_000742111.1, ECEC4196_RS02440, 1005524.3.4749_5.peg